A KEGG organism pathway
Organism: Burkholderia sp. JP2-270 (Prokaryotes > Bacteria > Betaproteobacteria > Burkholderia)
Derived from the reference map by orthology, which does not show that the pathway is active here.

## Reaction sequence 1
1. Palmitoyl-CoA => trans-Hexadec-2-enoyl-CoA. Palmitoyl-CoA + FAD <=> trans-Hexadec-2-enoyl-CoA + FADH2 (R01279, EC 1.3.8.7). Catalysed by acyl-CoA dehydrogenase: DM992_12800, DM992_19210, DM992_26975, DM992_36020.
2. trans-Hexadec-2-enoyl-CoA <=> (S)-3-Hydroxyhexadecanoyl-CoA. (S)-3-Hydroxyhexadecanoyl-CoA <=> trans-Hexadec-2-enoyl-CoA + H2O (R04738, EC 4.2.1.17). Catalysed by enoyl-CoA hydratase: DM992_01340.
3. (S)-3-Hydroxyhexadecanoyl-CoA <=> 3-Oxopalmitoyl-CoA. (S)-3-Hydroxyhexadecanoyl-CoA + NAD+ <=> 3-Oxopalmitoyl-CoA + NADH + H+ (R04737, EC 1.1.1.35). Catalysed by 3-hydroxyacyl-CoA dehydrogenase: DM992_05475, DM992_06350, DM992_11000.
4. 3-Oxopalmitoyl-CoA <=> Tetradecanoyl-CoA + Acetyl-CoA. Tetradecanoyl-CoA + Acetyl-CoA <=> CoA + 3-Oxopalmitoyl-CoA (R03991, EC 2.3.1.16). Catalysed by acetyl-CoA acyltransferase: DM992_06355.
5. Tetradecanoyl-CoA => trans-Tetradec-2-enoyl-CoA. Tetradecanoyl-CoA + FAD <=> trans-Tetradec-2-enoyl-CoA + FADH2 (R03990, EC 1.3.8.7). Catalysed by acyl-CoA dehydrogenase: DM992_12800, DM992_19210, DM992_26975, DM992_36020.
6. trans-Tetradec-2-enoyl-CoA <=> (S)-3-Hydroxytetradecanoyl-CoA. (S)-3-Hydroxytetradecanoyl-CoA <=> trans-Tetradec-2-enoyl-CoA + H2O (R04740, EC 4.2.1.17). Catalysed by enoyl-CoA hydratase: DM992_01340.
7. (S)-3-Hydroxytetradecanoyl-CoA <=> 3-Oxotetradecanoyl-CoA. (S)-3-Hydroxytetradecanoyl-CoA + NAD+ <=> 3-Oxotetradecanoyl-CoA + NADH (R04739, EC 1.1.1.35). Catalysed by 3-hydroxyacyl-CoA dehydrogenase: DM992_05475, DM992_06350, DM992_11000.
8. 3-Oxotetradecanoyl-CoA <=> Lauroyl-CoA + Acetyl-CoA. Lauroyl-CoA + Acetyl-CoA <=> CoA + 3-Oxotetradecanoyl-CoA (R03858, EC 2.3.1.16). Catalysed by acetyl-CoA acyltransferase: DM992_06355.
9. Lauroyl-CoA => 2-trans-Dodecenoyl-CoA. Lauroyl-CoA + FAD <=> 2-trans-Dodecenoyl-CoA + FADH2 (R03857, EC 1.3.8.7). Catalysed by acyl-CoA dehydrogenase: DM992_12800, DM992_19210, DM992_26975, DM992_36020.
10. 2-trans-Dodecenoyl-CoA <=> (S)-3-Hydroxydodecanoyl-CoA. (S)-3-Hydroxydodecanoyl-CoA <=> 2-trans-Dodecenoyl-CoA + H2O (R04170, EC 4.2.1.17). Catalysed by enoyl-CoA hydratase: DM992_01340.
11. (S)-3-Hydroxydodecanoyl-CoA <=> 3-Oxododecanoyl-CoA. (S)-3-Hydroxydodecanoyl-CoA + NAD+ <=> 3-Oxododecanoyl-CoA + NADH + H+ (R04741, EC 1.1.1.35). Catalysed by 3-hydroxyacyl-CoA dehydrogenase: DM992_05475, DM992_06350, DM992_11000.
12. 3-Oxododecanoyl-CoA <=> Decanoyl-CoA + Acetyl-CoA. Decanoyl-CoA + Acetyl-CoA <=> CoA + 3-Oxododecanoyl-CoA (R04742, EC 2.3.1.16). Catalysed by acetyl-CoA acyltransferase: DM992_06355.
13. Decanoyl-CoA => trans-Dec-2-enoyl-CoA. Decanoyl-CoA + FAD <=> trans-Dec-2-enoyl-CoA + FADH2 (R04754, EC 1.3.8.7). Catalysed by acyl-CoA dehydrogenase: DM992_12800, DM992_19210, DM992_26975, DM992_36020.
14. trans-Dec-2-enoyl-CoA <=> (S)-Hydroxydecanoyl-CoA. (S)-Hydroxydecanoyl-CoA <=> trans-Dec-2-enoyl-CoA + H2O (R04744, EC 4.2.1.17). Catalysed by enoyl-CoA hydratase: DM992_01340.
15. (S)-Hydroxydecanoyl-CoA <=> 3-Oxodecanoyl-CoA. (S)-Hydroxydecanoyl-CoA + NAD+ <=> 3-Oxodecanoyl-CoA + NADH + H+ (R04743, EC 1.1.1.35). Catalysed by 3-hydroxyacyl-CoA dehydrogenase: DM992_05475, DM992_06350, DM992_11000.
16. 3-Oxodecanoyl-CoA <=> Octanoyl-CoA + Acetyl-CoA. Octanoyl-CoA + Acetyl-CoA <=> CoA + 3-Oxodecanoyl-CoA (R03778, EC 2.3.1.16). Catalysed by acetyl-CoA acyltransferase: DM992_06355.
17. Octanoyl-CoA => trans-Oct-2-enoyl-CoA. Octanoyl-CoA + FAD <=> trans-Oct-2-enoyl-CoA + FADH2 (R03777, EC 1.3.8.7). Catalysed by acyl-CoA dehydrogenase: DM992_12800, DM992_19210, DM992_26975, DM992_36020.
18. trans-Oct-2-enoyl-CoA <=> (S)-3-Hydroxyoctanoyl-CoA. (S)-3-Hydroxyoctanoyl-CoA <=> trans-Oct-2-enoyl-CoA + H2O (R04746, EC 4.2.1.17). Catalysed by enoyl-CoA hydratase: DM992_01340.
19. (S)-3-Hydroxyoctanoyl-CoA <=> 3-Oxooctanoyl-CoA. (S)-3-Hydroxyoctanoyl-CoA + NAD+ <=> 3-Oxooctanoyl-CoA + NADH + H+ (R04745, EC 1.1.1.35). Catalysed by 3-hydroxyacyl-CoA dehydrogenase: DM992_05475, DM992_06350, DM992_11000.
20. 3-Oxooctanoyl-CoA <=> Hexanoyl-CoA + Acetyl-CoA. Hexanoyl-CoA + Acetyl-CoA <=> CoA + 3-Oxooctanoyl-CoA (R04747, EC 2.3.1.16). Catalysed by acetyl-CoA acyltransferase: DM992_06355.
21. Hexanoyl-CoA => trans-Hex-2-enoyl-CoA. Hexanoyl-CoA + FAD <=> trans-Hex-2-enoyl-CoA + FADH2 (R04751, EC 1.3.8.7). Catalysed by acyl-CoA dehydrogenase: DM992_12800, DM992_19210, DM992_26975, DM992_36020.
22. trans-Hex-2-enoyl-CoA <=> (S)-Hydroxyhexanoyl-CoA. (S)-Hydroxyhexanoyl-CoA <=> trans-Hex-2-enoyl-CoA + H2O (R04749, EC 4.2.1.17). Catalysed by enoyl-CoA hydratase: DM992_01340.
23. (S)-Hydroxyhexanoyl-CoA <=> 3-Oxohexanoyl-CoA. (S)-Hydroxyhexanoyl-CoA + NAD+ <=> 3-Oxohexanoyl-CoA + NADH + H+ (R04748, EC 1.1.1.35). Catalysed by 3-hydroxyacyl-CoA dehydrogenase: DM992_05475, DM992_06350, DM992_11000.
24. 3-Oxohexanoyl-CoA <=> Butanoyl-CoA + Acetyl-CoA. Acetyl-CoA + Butanoyl-CoA <=> CoA + 3-Oxohexanoyl-CoA (R01177, EC 2.3.1.16, 2.3.1.9). Catalysed by acetyl-CoA C-acetyltransferase: DM992_06085, DM992_11010, DM992_11065, DM992_11695, DM992_11725, DM992_13990, DM992_32545, DM992_32575, DM992_35340, DM992_36795; acetyl-CoA acyltransferase: DM992_06355.
25. Butanoyl-CoA => Crotonoyl-CoA. Butanoyl-CoA + FAD <=> FADH2 + Crotonoyl-CoA (R01175, EC 1.3.8.7). Catalysed by acyl-CoA dehydrogenase: DM992_12800, DM992_19210, DM992_26975, DM992_36020.
26. Crotonoyl-CoA <=> (S)-3-Hydroxybutanoyl-CoA. (S)-3-Hydroxybutanoyl-CoA <=> Crotonoyl-CoA + H2O (R03026, EC 4.2.1.17). Catalysed by enoyl-CoA hydratase: DM992_01340.
27. (S)-3-Hydroxybutanoyl-CoA <=> Acetoacetyl-CoA. (S)-3-Hydroxybutanoyl-CoA + NAD+ <=> Acetoacetyl-CoA + NADH + H+ (R01975, EC 1.1.1.35). Catalysed by 3-hydroxyacyl-CoA dehydrogenase: DM992_05475, DM992_06350, DM992_11000.
28. Acetoacetyl-CoA <=> Acetyl-CoA. 2 Acetyl-CoA <=> CoA + Acetoacetyl-CoA (R00238, EC 2.3.1.16, 2.3.1.9). Catalysed by acetyl-CoA C-acetyltransferase: DM992_06085, DM992_11010, DM992_11065, DM992_11695, DM992_11725, DM992_13990, DM992_32545, DM992_32575, DM992_35340, DM992_36795; acetyl-CoA acyltransferase: DM992_06355.

## Further reactions
- Hexadecanoic acid <=> Palmitoyl-CoA. ATP + Hexadecanoic acid + CoA <=> AMP + Palmitoyl-CoA + Diphosphate (R01280, EC 6.2.1.3). Catalysed by long-chain-fatty-acid---CoA ligase: DM992_13525, DM992_01290, DM992_36775, DM992_40265, DM992_07165.
- Glutaryl-CoA => Crotonoyl-CoA. Glutaryl-CoA + FAD <=> FADH2 + Crotonoyl-CoA + CO2 (R02487, EC 1.3.8.6). Catalysed by glutaryl-CoA dehydrogenase: DM992_17540, DM992_25005.
- Primary alcohol <=> Aldehyde. Primary alcohol + NAD+ <=> Aldehyde + NADH + H+ (R00623, EC 1.1.1.1). Catalysed by S-(hydroxymethyl)glutathione dehydrogenase / alcohol dehydrogenase: DM992_06950; alcohol dehydrogenase, propanol-preferring: DM992_12400, DM992_32870.
- Aldehyde <=> Fatty acid. Aldehyde + NAD+ + H2O <=> Fatty acid + NADH + H+ (R00631, EC 1.2.1.3). Catalysed by aldehyde dehydrogenase (NAD+): DM992_08030, DM992_11930, DM992_33150, DM992_34100, DM992_34820.
- Fatty acid => omega-Hydroxy fatty acid. Fatty acid + Oxygen + 2 Reduced rubredoxin + 2 H+ <=> omega-Hydroxy fatty acid + 2 Oxidized rubredoxin + H2O (R01347, EC 1.14.15.3). Catalysed by alkane 1-monooxygenase: DM992_16755.
- Oxidized rubredoxin => Reduced rubredoxin. 2 Reduced rubredoxin + NAD+ + H+ <=> 2 Oxidized rubredoxin + NADH (R02000, EC 1.18.1.3). Catalysed by 3-phenylpropionate/trans-cinnamate dioxygenase ferredoxin reductase component: DM992_06570, DM992_31225.
- Reduced rubredoxin + Alkane => Primary alcohol + Oxidized rubredoxin. Alkane + 2 Reduced rubredoxin + Oxygen + 2 H+ <=> 2 Oxidized rubredoxin + Primary alcohol + H2O (R02281, EC 1.14.15.3). Catalysed by alkane 1-monooxygenase: DM992_16755.

The pathway described above: Fatty acid degradation - Burkholderia sp. JP2-270
KEGG pathway burk00071
Class: Metabolism > Lipid metabolism

## Modules complete in this genome
- beta-Oxidation, acyl-CoA synthesis (M00086)
- beta-Oxidation (M00087)
